Reactions with no subsystem in an organism that the file does not name (part 14 of 19)
Subsystem of ecModel_batch_curated (Yeast-Species-GEMs, ec_yHMPu5000034710_Kluyveromyces_dobzhanskii_GEM), a genome-scale metabolic model of an organism that the file does not name. It holds 3459 reactions and 605 genes.

2431. phosphatidylcholine (1-18:0, 2-18:1) [endoplasmic reticulum membrane] SLIME rxn
   phosphatidylcholine (1-18:0, 2-18:1) [endoplasmic reticulum membrane] => 0.772143 phosphatidylcholine backbone [endoplasmic reticulum membrane] + 0.284483 C18:0 chain [cytoplasm] + 0.282467 C18:1 chain [cytoplasm]
   Note: NOTES: pseudo-reaction part of the SLIMEr formalism (PR #112); units in mg/gDWh

2432. phosphatidylcholine (1-18:1, 2-18:1) [endoplasmic reticulum membrane] SLIME rxn
   phosphatidylcholine (1-18:1, 2-18:1) [endoplasmic reticulum membrane] => 0.770127 phosphatidylcholine backbone [endoplasmic reticulum membrane] + 0.564934 C18:1 chain [cytoplasm]
   Note: NOTES: pseudo-reaction part of the SLIMEr formalism (PR #112); units in mg/gDWh

2433. triglyceride (1-16:0, 2-16:1, 3-16:0) [endoplasmic reticulum membrane] SLIME rxn
   triglyceride (1-16:0, 2-16:1, 3-16:0) [endoplasmic reticulum membrane] => 0.80532 triglyceride backbone [endoplasmic reticulum membrane] + 0.512858 C16:0 chain [cytoplasm] + 0.254413 C16:1 chain [cytoplasm]
   Note: NOTES: pseudo-reaction part of the SLIMEr formalism (PR #112); units in mg/gDWh

2434. triglyceride transport, ER membrane-cytoplasm
   triglyceride backbone [endoplasmic reticulum membrane] => triglyceride backbone [cytoplasm]
   Note: NOTES: pseudo-reaction part of the SLIMEr formalism (PR #112); units in mg/gDWh

2435. triglyceride transport, ER membrane-cytoplasm (reversible)
   triglyceride backbone [cytoplasm] => triglyceride backbone [endoplasmic reticulum membrane]
   Note: NOTES: pseudo-reaction part of the SLIMEr formalism (PR #112); units in mg/gDWh

2436. triglyceride (1-16:0, 2-18:1, 3-16:0) [endoplasmic reticulum membrane] SLIME rxn
   triglyceride (1-16:0, 2-18:1, 3-16:0) [endoplasmic reticulum membrane] => 0.833373 triglyceride backbone [endoplasmic reticulum membrane] + 0.512858 C16:0 chain [cytoplasm] + 0.282467 C18:1 chain [cytoplasm]
   Note: NOTES: pseudo-reaction part of the SLIMEr formalism (PR #112); units in mg/gDWh

2437. triglyceride (1-16:1, 2-16:1, 3-16:0) [endoplasmic reticulum membrane] SLIME rxn
   triglyceride (1-16:1, 2-16:1, 3-16:0) [endoplasmic reticulum membrane] => 0.803304 triglyceride backbone [endoplasmic reticulum membrane] + 0.256429 C16:0 chain [cytoplasm] + 0.508826 C16:1 chain [cytoplasm]
   Note: NOTES: pseudo-reaction part of the SLIMEr formalism (PR #112); units in mg/gDWh

2438. triglyceride (1-16:1, 2-18:1, 3-16:0) [endoplasmic reticulum membrane] SLIME rxn
   triglyceride (1-16:1, 2-18:1, 3-16:0) [endoplasmic reticulum membrane] => 0.831358 triglyceride backbone [endoplasmic reticulum membrane] + 0.256429 C16:0 chain [cytoplasm] + 0.254413 C16:1 chain [cytoplasm] + 0.282467 C18:1 chain [cytoplasm]
   Note: NOTES: pseudo-reaction part of the SLIMEr formalism (PR #112); units in mg/gDWh

2439. triglyceride (1-18:0, 2-16:1, 3-16:0) [endoplasmic reticulum membrane] SLIME rxn
   triglyceride (1-18:0, 2-16:1, 3-16:0) [endoplasmic reticulum membrane] => 0.833373 triglyceride backbone [endoplasmic reticulum membrane] + 0.256429 C16:0 chain [cytoplasm] + 0.254413 C16:1 chain [cytoplasm] + 0.284483 C18:0 chain [cytoplasm]
   Note: NOTES: pseudo-reaction part of the SLIMEr formalism (PR #112); units in mg/gDWh

2440. triglyceride (1-18:0, 2-18:1, 3-16:0) [endoplasmic reticulum membrane] SLIME rxn
   triglyceride (1-18:0, 2-18:1, 3-16:0) [endoplasmic reticulum membrane] => 0.861427 triglyceride backbone [endoplasmic reticulum membrane] + 0.256429 C16:0 chain [cytoplasm] + 0.284483 C18:0 chain [cytoplasm] + 0.282467 C18:1 chain [cytoplasm]
   Note: NOTES: pseudo-reaction part of the SLIMEr formalism (PR #112); units in mg/gDWh

2441. triglyceride (1-18:1, 2-16:1, 3-16:0) [endoplasmic reticulum membrane] SLIME rxn
   triglyceride (1-18:1, 2-16:1, 3-16:0) [endoplasmic reticulum membrane] => 0.831358 triglyceride backbone [endoplasmic reticulum membrane] + 0.256429 C16:0 chain [cytoplasm] + 0.254413 C16:1 chain [cytoplasm] + 0.282467 C18:1 chain [cytoplasm]
   Note: NOTES: pseudo-reaction part of the SLIMEr formalism (PR #112); units in mg/gDWh

2442. triglyceride (1-18:1, 2-18:1, 3-16:0) [endoplasmic reticulum membrane] SLIME rxn
   triglyceride (1-18:1, 2-18:1, 3-16:0) [endoplasmic reticulum membrane] => 0.859411 triglyceride backbone [endoplasmic reticulum membrane] + 0.256429 C16:0 chain [cytoplasm] + 0.564934 C18:1 chain [cytoplasm]
   Note: NOTES: pseudo-reaction part of the SLIMEr formalism (PR #112); units in mg/gDWh

2443. triglyceride (1-16:0, 2-16:1, 3-16:1) [endoplasmic reticulum membrane] SLIME rxn
   triglyceride (1-16:0, 2-16:1, 3-16:1) [endoplasmic reticulum membrane] => 0.803304 triglyceride backbone [endoplasmic reticulum membrane] + 0.256429 C16:0 chain [cytoplasm] + 0.508826 C16:1 chain [cytoplasm]
   Note: NOTES: pseudo-reaction part of the SLIMEr formalism (PR #112); units in mg/gDWh

2444. triglyceride (1-16:0, 2-18:1, 3-16:1) [endoplasmic reticulum membrane] SLIME rxn
   triglyceride (1-16:0, 2-18:1, 3-16:1) [endoplasmic reticulum membrane] => 0.831358 triglyceride backbone [endoplasmic reticulum membrane] + 0.256429 C16:0 chain [cytoplasm] + 0.254413 C16:1 chain [cytoplasm] + 0.282467 C18:1 chain [cytoplasm]
   Note: NOTES: pseudo-reaction part of the SLIMEr formalism (PR #112); units in mg/gDWh

2445. triglyceride (1-16:1, 2-16:1, 3-16:1) [endoplasmic reticulum membrane] SLIME rxn
   triglyceride (1-16:1, 2-16:1, 3-16:1) [endoplasmic reticulum membrane] => 0.801288 triglyceride backbone [endoplasmic reticulum membrane] + 0.763239 C16:1 chain [cytoplasm]
   Note: NOTES: pseudo-reaction part of the SLIMEr formalism (PR #112); units in mg/gDWh

2446. triglyceride (1-16:1, 2-18:1, 3-16:1) [endoplasmic reticulum membrane] SLIME rxn
   triglyceride (1-16:1, 2-18:1, 3-16:1) [endoplasmic reticulum membrane] => 0.829342 triglyceride backbone [endoplasmic reticulum membrane] + 0.508826 C16:1 chain [cytoplasm] + 0.282467 C18:1 chain [cytoplasm]
   Note: NOTES: pseudo-reaction part of the SLIMEr formalism (PR #112); units in mg/gDWh

2447. triglyceride (1-18:0, 2-16:1, 3-16:1) [endoplasmic reticulum membrane] SLIME rxn
   triglyceride (1-18:0, 2-16:1, 3-16:1) [endoplasmic reticulum membrane] => 0.831358 triglyceride backbone [endoplasmic reticulum membrane] + 0.508826 C16:1 chain [cytoplasm] + 0.284483 C18:0 chain [cytoplasm]
   Note: NOTES: pseudo-reaction part of the SLIMEr formalism (PR #112); units in mg/gDWh

2448. triglyceride (1-18:0, 2-18:1, 3-16:1) [endoplasmic reticulum membrane] SLIME rxn
   triglyceride (1-18:0, 2-18:1, 3-16:1) [endoplasmic reticulum membrane] => 0.859411 triglyceride backbone [endoplasmic reticulum membrane] + 0.254413 C16:1 chain [cytoplasm] + 0.284483 C18:0 chain [cytoplasm] + 0.282467 C18:1 chain [cytoplasm]
   Note: NOTES: pseudo-reaction part of the SLIMEr formalism (PR #112); units in mg/gDWh

2449. triglyceride (1-18:1, 2-16:1, 3-16:1) [endoplasmic reticulum membrane] SLIME rxn
   triglyceride (1-18:1, 2-16:1, 3-16:1) [endoplasmic reticulum membrane] => 0.829342 triglyceride backbone [endoplasmic reticulum membrane] + 0.508826 C16:1 chain [cytoplasm] + 0.282467 C18:1 chain [cytoplasm]
   Note: NOTES: pseudo-reaction part of the SLIMEr formalism (PR #112); units in mg/gDWh

2450. triglyceride (1-18:1, 2-18:1, 3-16:1) [endoplasmic reticulum membrane] SLIME rxn
   triglyceride (1-18:1, 2-18:1, 3-16:1) [endoplasmic reticulum membrane] => 0.857395 triglyceride backbone [endoplasmic reticulum membrane] + 0.254413 C16:1 chain [cytoplasm] + 0.564934 C18:1 chain [cytoplasm]
   Note: NOTES: pseudo-reaction part of the SLIMEr formalism (PR #112); units in mg/gDWh

2451. triglyceride (1-16:0, 2-16:1, 3-18:0) [endoplasmic reticulum membrane] SLIME rxn
   triglyceride (1-16:0, 2-16:1, 3-18:0) [endoplasmic reticulum membrane] => 0.833373 triglyceride backbone [endoplasmic reticulum membrane] + 0.256429 C16:0 chain [cytoplasm] + 0.254413 C16:1 chain [cytoplasm] + 0.284483 C18:0 chain [cytoplasm]
   Note: NOTES: pseudo-reaction part of the SLIMEr formalism (PR #112); units in mg/gDWh

2452. triglyceride (1-16:0, 2-18:1, 3-18:0) [endoplasmic reticulum membrane] SLIME rxn
   triglyceride (1-16:0, 2-18:1, 3-18:0) [endoplasmic reticulum membrane] => 0.861427 triglyceride backbone [endoplasmic reticulum membrane] + 0.256429 C16:0 chain [cytoplasm] + 0.284483 C18:0 chain [cytoplasm] + 0.282467 C18:1 chain [cytoplasm]
   Note: NOTES: pseudo-reaction part of the SLIMEr formalism (PR #112); units in mg/gDWh

2453. triglyceride (1-16:1, 2-16:1, 3-18:0) [endoplasmic reticulum membrane] SLIME rxn
   triglyceride (1-16:1, 2-16:1, 3-18:0) [endoplasmic reticulum membrane] => 0.831358 triglyceride backbone [endoplasmic reticulum membrane] + 0.508826 C16:1 chain [cytoplasm] + 0.284483 C18:0 chain [cytoplasm]
   Note: NOTES: pseudo-reaction part of the SLIMEr formalism (PR #112); units in mg/gDWh

2454. triglyceride (1-16:1, 2-18:1, 3-18:0) [endoplasmic reticulum membrane] SLIME rxn
   triglyceride (1-16:1, 2-18:1, 3-18:0) [endoplasmic reticulum membrane] => 0.859411 triglyceride backbone [endoplasmic reticulum membrane] + 0.254413 C16:1 chain [cytoplasm] + 0.284483 C18:0 chain [cytoplasm] + 0.282467 C18:1 chain [cytoplasm]
   Note: NOTES: pseudo-reaction part of the SLIMEr formalism (PR #112); units in mg/gDWh

2455. triglyceride (1-18:0, 2-16:1, 3-18:0) [endoplasmic reticulum membrane] SLIME rxn
   triglyceride (1-18:0, 2-16:1, 3-18:0) [endoplasmic reticulum membrane] => 0.861427 triglyceride backbone [endoplasmic reticulum membrane] + 0.254413 C16:1 chain [cytoplasm] + 0.568965 C18:0 chain [cytoplasm]
   Note: NOTES: pseudo-reaction part of the SLIMEr formalism (PR #112); units in mg/gDWh

2456. triglyceride (1-18:0, 2-18:1, 3-18:0) [endoplasmic reticulum membrane] SLIME rxn
   triglyceride (1-18:0, 2-18:1, 3-18:0) [endoplasmic reticulum membrane] => 0.889481 triglyceride backbone [endoplasmic reticulum membrane] + 0.568965 C18:0 chain [cytoplasm] + 0.282467 C18:1 chain [cytoplasm]
   Note: NOTES: pseudo-reaction part of the SLIMEr formalism (PR #112); units in mg/gDWh

2457. triglyceride (1-18:1, 2-16:1, 3-18:0) [endoplasmic reticulum membrane] SLIME rxn
   triglyceride (1-18:1, 2-16:1, 3-18:0) [endoplasmic reticulum membrane] => 0.859411 triglyceride backbone [endoplasmic reticulum membrane] + 0.254413 C16:1 chain [cytoplasm] + 0.284483 C18:0 chain [cytoplasm] + 0.282467 C18:1 chain [cytoplasm]
   Note: NOTES: pseudo-reaction part of the SLIMEr formalism (PR #112); units in mg/gDWh

2458. triglyceride (1-18:1, 2-18:1, 3-18:0) [endoplasmic reticulum membrane] SLIME rxn
   triglyceride (1-18:1, 2-18:1, 3-18:0) [endoplasmic reticulum membrane] => 0.887465 triglyceride backbone [endoplasmic reticulum membrane] + 0.284483 C18:0 chain [cytoplasm] + 0.564934 C18:1 chain [cytoplasm]
   Note: NOTES: pseudo-reaction part of the SLIMEr formalism (PR #112); units in mg/gDWh

2459. triglyceride (1-16:0, 2-16:1, 3-18:1) [endoplasmic reticulum membrane] SLIME rxn
   triglyceride (1-16:0, 2-16:1, 3-18:1) [endoplasmic reticulum membrane] => 0.831358 triglyceride backbone [endoplasmic reticulum membrane] + 0.256429 C16:0 chain [cytoplasm] + 0.254413 C16:1 chain [cytoplasm] + 0.282467 C18:1 chain [cytoplasm]
   Note: NOTES: pseudo-reaction part of the SLIMEr formalism (PR #112); units in mg/gDWh

2460. triglyceride (1-16:0, 2-18:1, 3-18:1) [endoplasmic reticulum membrane] SLIME rxn
   triglyceride (1-16:0, 2-18:1, 3-18:1) [endoplasmic reticulum membrane] => 0.859411 triglyceride backbone [endoplasmic reticulum membrane] + 0.256429 C16:0 chain [cytoplasm] + 0.564934 C18:1 chain [cytoplasm]
   Note: NOTES: pseudo-reaction part of the SLIMEr formalism (PR #112); units in mg/gDWh

2461. triglyceride (1-16:1, 2-16:1, 3-18:1) [endoplasmic reticulum membrane] SLIME rxn
   triglyceride (1-16:1, 2-16:1, 3-18:1) [endoplasmic reticulum membrane] => 0.829342 triglyceride backbone [endoplasmic reticulum membrane] + 0.508826 C16:1 chain [cytoplasm] + 0.282467 C18:1 chain [cytoplasm]
   Note: NOTES: pseudo-reaction part of the SLIMEr formalism (PR #112); units in mg/gDWh

2462. triglyceride (1-16:1, 2-18:1, 3-18:1) [endoplasmic reticulum membrane] SLIME rxn
   triglyceride (1-16:1, 2-18:1, 3-18:1) [endoplasmic reticulum membrane] => 0.857395 triglyceride backbone [endoplasmic reticulum membrane] + 0.254413 C16:1 chain [cytoplasm] + 0.564934 C18:1 chain [cytoplasm]
   Note: NOTES: pseudo-reaction part of the SLIMEr formalism (PR #112); units in mg/gDWh

2463. triglyceride (1-18:0, 2-16:1, 3-18:1) [endoplasmic reticulum membrane] SLIME rxn
   triglyceride (1-18:0, 2-16:1, 3-18:1) [endoplasmic reticulum membrane] => 0.859411 triglyceride backbone [endoplasmic reticulum membrane] + 0.254413 C16:1 chain [cytoplasm] + 0.284483 C18:0 chain [cytoplasm] + 0.282467 C18:1 chain [cytoplasm]
   Note: NOTES: pseudo-reaction part of the SLIMEr formalism (PR #112); units in mg/gDWh

2464. triglyceride (1-18:0, 2-18:1, 3-18:1) [endoplasmic reticulum membrane] SLIME rxn
   triglyceride (1-18:0, 2-18:1, 3-18:1) [endoplasmic reticulum membrane] => 0.887465 triglyceride backbone [endoplasmic reticulum membrane] + 0.284483 C18:0 chain [cytoplasm] + 0.564934 C18:1 chain [cytoplasm]
   Note: NOTES: pseudo-reaction part of the SLIMEr formalism (PR #112); units in mg/gDWh

2465. triglyceride (1-18:1, 2-16:1, 3-18:1) [endoplasmic reticulum membrane] SLIME rxn
   triglyceride (1-18:1, 2-16:1, 3-18:1) [endoplasmic reticulum membrane] => 0.857395 triglyceride backbone [endoplasmic reticulum membrane] + 0.254413 C16:1 chain [cytoplasm] + 0.564934 C18:1 chain [cytoplasm]
   Note: NOTES: pseudo-reaction part of the SLIMEr formalism (PR #112); units in mg/gDWh

2466. triglyceride (1-18:1, 2-18:1, 3-18:1) [endoplasmic reticulum membrane] SLIME rxn
   triglyceride (1-18:1, 2-18:1, 3-18:1) [endoplasmic reticulum membrane] => 0.885449 triglyceride backbone [endoplasmic reticulum membrane] + 0.8474 C18:1 chain [cytoplasm]
   Note: NOTES: pseudo-reaction part of the SLIMEr formalism (PR #112); units in mg/gDWh

2467. (1->3)-beta-D-glucan transport
   (1->3)-beta-D-glucan [cell envelope] => (1->3)-beta-D-glucan [cytoplasm]

2468. (1->3)-beta-D-glucan transport (reversible)
   (1->3)-beta-D-glucan [cytoplasm] => (1->3)-beta-D-glucan [cell envelope]

2469. 1D-myo-inositol 1-phosphate transport
   1D-myo-inositol 1-phosphate [endoplasmic reticulum] => 1D-myo-inositol 1-phosphate [cytoplasm]

2470. myo-inositol 1-phosphatase, EC 3.1.3.25
   1D-myo-inositol 1-phosphate + H2O => myo-inositol + phosphate  (cytoplasm)
   Note: NOTES: added after Gapfilling;

2471. 1D-myo-inositol 1-phosphate transport (reversible)
   1D-myo-inositol 1-phosphate [cytoplasm] => 1D-myo-inositol 1-phosphate [endoplasmic reticulum]

2472. 2-dehydro-3-deoxy-D-arabino-heptonate7-phohsphate transport
   7-phospho-2-dehydro-3-deoxy-D-arabino-heptonic acid [cytoplasm] => 7-phospho-2-dehydro-3-deoxy-D-arabino-heptonic acid [mitochondrion]

2473. 2-dehydro-3-deoxy-D-arabino-heptonate7-phohsphate transport (reversible)
   7-phospho-2-dehydro-3-deoxy-D-arabino-heptonic acid [mitochondrion] => 7-phospho-2-dehydro-3-deoxy-D-arabino-heptonic acid [cytoplasm]

2474. 2-dehydropantoate transport
   2-dehydropantoate [cytoplasm] => 2-dehydropantoate [mitochondrion]

2475. 2-dehydropantoate transport (reversible)
   2-dehydropantoate [mitochondrion] => 2-dehydropantoate [cytoplasm]

2476. 2-isopropylmalate transport
   2-isopropylmalate [cytoplasm] => 2-isopropylmalate [extracellular]

2477. 2-isopropylmalate transport (reversible)
   2-isopropylmalate [extracellular] => 2-isopropylmalate [cytoplasm]

2478. 2-isopropylmalate transport
   2-isopropylmalate [cytoplasm] => 2-isopropylmalate [mitochondrion]
   Genes: A0A0A8LA29_9SACH

2479. 2-isopropylmalate transport (reversible)
   2-isopropylmalate [mitochondrion] => 2-isopropylmalate [cytoplasm]
   Genes: A0A0A8LA29_9SACH

2480. 2-methyl-1-butanol transport
   2-methylbutanol [cytoplasm] => 2-methylbutanol [extracellular]

2481. 2-methyl-1-butanol transport (reversible)
   2-methylbutanol [extracellular] => 2-methylbutanol [cytoplasm]

2482. 2-methyl-1-butanol transport
   2-methylbutanol [cytoplasm] => 2-methylbutanol [mitochondrion]

2483. 2-methyl-1-butanol transport (reversible)
   2-methylbutanol [mitochondrion] => 2-methylbutanol [cytoplasm]

2484. 2-methylbutanal transport
   2-methylbutanal [cytoplasm] => 2-methylbutanal [extracellular]

2485. 2-methylbutanal transport (reversible)
   2-methylbutanal [extracellular] => 2-methylbutanal [cytoplasm]

2486. 2-methylbutanal transport
   2-methylbutanal [cytoplasm] => 2-methylbutanal [mitochondrion]

2487. 2-methylbutanal transport (reversible)
   2-methylbutanal [mitochondrion] => 2-methylbutanal [cytoplasm]

2488. 2-methylpropanal transport
   isobutyraldehyde [cytoplasm] => isobutyraldehyde [extracellular]

2489. 2-methylpropanal transport (reversible)
   isobutyraldehyde [extracellular] => isobutyraldehyde [cytoplasm]

2490. 2-methylpropanal transport
   isobutyraldehyde [cytoplasm] => isobutyraldehyde [mitochondrion]

2491. 2-methylpropanal transport (reversible)
   isobutyraldehyde [mitochondrion] => isobutyraldehyde [cytoplasm]

2492. 2-phenylethanol transport
   2-phenylethanol [extracellular] => 2-phenylethanol [cytoplasm]

2493. 2-phenylethanol transport (reversible)
   2-phenylethanol [cytoplasm] => 2-phenylethanol [extracellular]

2494. 2-phenylethanol transport (reversible)
   2-phenylethanol [cytoplasm] => 2-phenylethanol [mitochondrion]

2495. 2-phenylethanol transport
   2-phenylethanol [mitochondrion] => 2-phenylethanol [cytoplasm]

2496. 3-carboxy-4-methyl-2-oxopentanoate transport
   (2S)-2-isopropyl-3-oxosuccinate [cytoplasm] => (2S)-2-isopropyl-3-oxosuccinate [mitochondrion]

2497. 3-carboxy-4-methyl-2-oxopentanoate transport (reversible)
   (2S)-2-isopropyl-3-oxosuccinate [mitochondrion] => (2S)-2-isopropyl-3-oxosuccinate [cytoplasm]

2498. 3-methyl-2-oxopentanoate transport
   (S)-3-methyl-2-oxopentanoate [cytoplasm] => (S)-3-methyl-2-oxopentanoate [mitochondrion]

2499. 3-methyl-2-oxopentanoate transport (reversible)
   (S)-3-methyl-2-oxopentanoate [mitochondrion] => (S)-3-methyl-2-oxopentanoate [cytoplasm]

2500. 3-methyl-oxopentanoate trasport (reversible)
   (S)-3-methyl-2-oxopentanoate [cytoplasm] => (S)-3-methyl-2-oxopentanoate [extracellular]

2501. 3-methyl-oxopentanoate trasport
   (S)-3-methyl-2-oxopentanoate [extracellular] => (S)-3-methyl-2-oxopentanoate [cytoplasm]

2502. 3-methylbutanal transport
   3-methylbutanal [cytoplasm] => 3-methylbutanal [extracellular]

2503. 3-methylbutanal transport (reversible)
   3-methylbutanal [extracellular] => 3-methylbutanal [cytoplasm]

2504. 3-methylbutanal transport
   3-methylbutanal [cytoplasm] => 3-methylbutanal [mitochondrion]

2505. 3-methylbutanal transport (reversible)
   3-methylbutanal [mitochondrion] => 3-methylbutanal [cytoplasm]

2506. 3-octaprenyl-4-hydroxybenzoate transport
   3-hexaprenyl-4-hydroxybenzoic acid [cytoplasm] => 3-hexaprenyl-4-hydroxybenzoic acid [mitochondrion]

2507. 3-octaprenyl-4-hydroxybenzoate transport (reversible)
   3-hexaprenyl-4-hydroxybenzoic acid [mitochondrion] => 3-hexaprenyl-4-hydroxybenzoic acid [cytoplasm]

2508. 3-hexaprenyl-4,5-dihydroxybenzoate hydroxylase (arm)
   3-hexaprenyl-4-hydroxybenzoic acid + 0.5 oxygen => pmet_r_0043  (cytoplasm)
   Genes: A0A0A8L365_9SACH or A0A0A8L1M7_9SACH

2509. 4-hydroxy-2-oxoglutarate transport
   4-hydroxy-2-oxoglutarate [cytoplasm] => 4-hydroxy-2-oxoglutarate [mitochondrion]

2510. 4-hydroxy-2-oxoglutarate transport (reversible)
   4-hydroxy-2-oxoglutarate [mitochondrion] => 4-hydroxy-2-oxoglutarate [cytoplasm]

2511. 4-hydroxy-2-oxoglutarate transport
   4-hydroxy-2-oxoglutarate [cytoplasm] => 4-hydroxy-2-oxoglutarate [peroxisome]

2512. 4-hydroxy-2-oxoglutarate transport (reversible)
   4-hydroxy-2-oxoglutarate [peroxisome] => 4-hydroxy-2-oxoglutarate [cytoplasm]

2513. 7,8-diaminononanoate transport
   7,8-diaminononanoate [extracellular] => 7,8-diaminononanoate [cytoplasm]

2514. 7,8-diaminononanoate transport (reversible)
   7,8-diaminononanoate [cytoplasm] => 7,8-diaminononanoate [extracellular]

2515. ceramide transport
   ceramide-1 (C24) [Golgi] => ceramide-1 (C24) [endoplasmic reticulum]

2516. ceramide transport (reversible)
   ceramide-1 (C24) [endoplasmic reticulum] => ceramide-1 (C24) [Golgi]

2517. ceramide-1 (C24) [Golgi] SLIME rxn
   ceramide-1 (C24) [Golgi] => 0.652142 ceramide backbone [Golgi] + 0.284483 C18:0 chain [cytoplasm] + 0.368644 C24:0 chain [cytoplasm]
   Note: NOTES: pseudo-reaction part of the SLIMEr formalism (PR #112); units in mg/gDWh

2518. ceramide transport
   ceramide-2 (C24) [Golgi] => ceramide-2 (C24) [endoplasmic reticulum]

2519. ceramide transport (reversible)
   ceramide-2 (C24) [endoplasmic reticulum] => ceramide-2 (C24) [Golgi]

2520. ceramide-2 (C24) [Golgi] SLIME rxn
   ceramide-2 (C24) [Golgi] => 0.668141 ceramide backbone [Golgi] + 0.284483 C18:0 chain [cytoplasm] + 0.368644 C24:0 chain [cytoplasm]
   Note: NOTES: pseudo-reaction part of the SLIMEr formalism (PR #112); units in mg/gDWh

2521. ceramide transport
   ceramide-1 (C26) [Golgi] => ceramide-1 (C26) [endoplasmic reticulum]

2522. ceramide transport (reversible)
   ceramide-1 (C26) [endoplasmic reticulum] => ceramide-1 (C26) [Golgi]

2523. ceramide-1 (C26) [Golgi] SLIME rxn
   ceramide-1 (C26) [Golgi] => 0.680196 ceramide backbone [Golgi] + 0.284483 C18:0 chain [cytoplasm] + 0.396698 C26:0 chain [cytoplasm]
   Note: NOTES: pseudo-reaction part of the SLIMEr formalism (PR #112); units in mg/gDWh

2524. ceramide transport
   ceramide-2 (C26) [Golgi] => ceramide-2 (C26) [endoplasmic reticulum]

2525. ceramide transport (reversible)
   ceramide-2 (C26) [endoplasmic reticulum] => ceramide-2 (C26) [Golgi]

2526. ceramide-2 (C26) [Golgi] SLIME rxn
   ceramide-2 (C26) [Golgi] => 0.696195 ceramide backbone [Golgi] + 0.284483 C18:0 chain [cytoplasm] + 0.396698 C26:0 chain [cytoplasm]
   Note: NOTES: pseudo-reaction part of the SLIMEr formalism (PR #112); units in mg/gDWh

2527. cytidylate kinase (dCMP)
   ATP + dCMP => ADP + dCDP  (cytoplasm)

2528. dCDP transport
   dCDP [cytoplasm] => dCDP [nucleus]

2529. dCDP transport (reversible)
   dCDP [nucleus] => dCDP [cytoplasm]

2530. cytidylate kinase (dCMP) (reversible)
   ADP + dCDP => ATP + dCMP  (cytoplasm)

2531. D-arabinose transport
   D-arabinose [extracellular] => D-arabinose [cytoplasm]
   Genes: A0A0A8L6W6_9SACH

2532. arabinose reductase (D-arabinose)
   D-arabinose + H+ + NADPH => NADP(+) + D-arabinitol  (cytoplasm)
   Genes: A0A0A8LAC4_9SACH or A0A0A8L6G1_9SACH
   Note: NOTES: added after the Biolog update (PR #149); D-arabinose_C Source

2533. D-arabinose transport (reversible)
   D-arabinose [cytoplasm] => D-arabinose [extracellular]
   Genes: A0A0A8L6W6_9SACH

2534. D-erythrose 4-phosphate transport
   D-erythrose 4-phosphate [cytoplasm] => D-erythrose 4-phosphate [mitochondrion]

2535. D-erythrose 4-phosphate transport (reversible)
   D-erythrose 4-phosphate [mitochondrion] => D-erythrose 4-phosphate [cytoplasm]

2536. D-glucosamine 6-phosphate uniport
   alpha-D-glucosamine 6-phosphate [extracellular] => alpha-D-glucosamine 6-phosphate [cytoplasm]

2537. D-glucosamine 6-phosphate uniport (reversible)
   alpha-D-glucosamine 6-phosphate [cytoplasm] => alpha-D-glucosamine 6-phosphate [extracellular]

2538. D-xylose transport
   D-xylose [extracellular] => D-xylose [cytoplasm]
   Genes: A0A0A8L6W6_9SACH

2539. D-xylose transport (reversible)
   D-xylose [cytoplasm] => D-xylose [extracellular]
   Genes: A0A0A8L6W6_9SACH

2540. deamino-NAD+ diffusion
   deamido-NAD(+) [cytoplasm] => deamido-NAD(+) [nucleus]

2541. deamino-NAD+ diffusion (reversible)
   deamido-NAD(+) [nucleus] => deamido-NAD(+) [cytoplasm]

2542. dihydrofolate transport
   dihydrofolic acid [cytoplasm] => dihydrofolic acid [mitochondrion]

2543. dihydrofolate transport (reversible)
   dihydrofolic acid [mitochondrion] => dihydrofolic acid [cytoplasm]

2544. dihydropteroate transport
   7,8-dihydropteroate [cytoplasm] => 7,8-dihydropteroate [mitochondrion]

2545. dihydropteroate transport (reversible)
   7,8-dihydropteroate [mitochondrion] => 7,8-dihydropteroate [cytoplasm]

2546. dihydroxyacetone phosphate transport
   dihydroxyacetone phosphate [mitochondrion] => dihydroxyacetone phosphate [cytoplasm]

2547. methylglyoxal synthase
   dihydroxyacetone phosphate => methylglyoxal + phosphate  (cytoplasm)

2548. dihydroxyacetone phosphate transport, cytoplasm-ER membrane
   dihydroxyacetone phosphate [cytoplasm] => dihydroxyacetone phosphate [endoplasmic reticulum membrane]

2549. dihydroxyacetone phosphate transport, cytoplasm-ER membrane (reversible)
   dihydroxyacetone phosphate [endoplasmic reticulum membrane] => dihydroxyacetone phosphate [cytoplasm]

2550. dihydroxyacetone phosphate transport, cytoplasm-lipid particle
   dihydroxyacetone phosphate [cytoplasm] => dihydroxyacetone phosphate [lipid particle]

2551. dihydroxyacetone phosphate transport, cytoplasm-lipid particle (reversible)
   dihydroxyacetone phosphate [lipid particle] => dihydroxyacetone phosphate [cytoplasm]

2552. dihydroxyacetone phosphate transport (reversible)
   dihydroxyacetone phosphate [cytoplasm] => dihydroxyacetone phosphate [mitochondrion]

2553. dTTP uniport
   dTTP [extracellular] => dTTP [cytoplasm]

2554. dTTP uniport (reversible)
   dTTP [cytoplasm] => dTTP [extracellular]

2555. dUDP diffusion
   dUDP [cytoplasm] => dUDP [nucleus]

2556. dUDP diffusion (reversible)
   dUDP [nucleus] => dUDP [cytoplasm]

2557. farnesyl diphosphate transport
   farnesyl diphosphate [cytoplasm] => farnesyl diphosphate [mitochondrion]

2558. farnesyl diphosphate transport (reversible)
   farnesyl diphosphate [mitochondrion] => farnesyl diphosphate [cytoplasm]

2559. farnesyl diphosphate transport
   farnesyl diphosphate [cytoplasm] => farnesyl diphosphate [lipid particle]
   Note: NOTES: added after Gapfilling (PR #185); MNXR99646

2560. farnesyl diphosphate transport (reversible)
   farnesyl diphosphate [lipid particle] => farnesyl diphosphate [cytoplasm]
   Note: NOTES: added after Gapfilling (PR #185); MNXR99646

2561. fatty acid transport
   decanoate [cytoplasm] => decanoate [peroxisome]

2562. fatty acid transport (reversible)
   decanoate [peroxisome] => decanoate [cytoplasm]

2563. decanoate (n-C10:0) transport (reversible)
   decanoate [cytoplasm] => decanoate [extracellular]

2564. decanoate (n-C10:0) transport
   decanoate [extracellular] => decanoate [cytoplasm]

2565. fatty acid transport
   laurate [cytoplasm] => laurate [peroxisome]
   Genes: A0A0A8L1L2_9SACH and A0A0A8LAC6_9SACH

2566. fatty acid transport (reversible)
   laurate [peroxisome] => laurate [cytoplasm]
   Genes: A0A0A8L1L2_9SACH and A0A0A8LAC6_9SACH

2567. laurate transport, cytoplasm-ER membrane
   laurate [cytoplasm] => laurate [endoplasmic reticulum membrane]

2568. laurate transport, ER membrane-lipid particle
   laurate [endoplasmic reticulum membrane] => laurate [lipid particle]

2569. laurate transport, ER membrane-lipid particle (reversible)
   laurate [lipid particle] => laurate [endoplasmic reticulum membrane]

2570. laurate transport, cytoplasm-ER membrane (reversible)
   laurate [endoplasmic reticulum membrane] => laurate [cytoplasm]

2571. laurate (n-C12:0) transport (reversible)
   laurate [cytoplasm] => laurate [extracellular]

2572. laurate (n-C12:0) transport
   laurate [extracellular] => laurate [cytoplasm]

2573. fatty acid transport
   myristate [cytoplasm] => myristate [peroxisome]
   Genes: A0A0A8L1L2_9SACH and A0A0A8LAC6_9SACH

2574. fatty acid transport (reversible)
   myristate [peroxisome] => myristate [cytoplasm]
   Genes: A0A0A8L1L2_9SACH and A0A0A8LAC6_9SACH

2575. myristate transport, cytoplasm-ER membrane
   myristate [cytoplasm] => myristate [endoplasmic reticulum membrane]

2576. myristate transport, ER membrane-lipid particle
   myristate [endoplasmic reticulum membrane] => myristate [lipid particle]

2577. myristate transport, ER membrane-lipid particle (reversible)
   myristate [lipid particle] => myristate [endoplasmic reticulum membrane]

2578. myristate transport, cytoplasm-ER membrane (reversible)
   myristate [endoplasmic reticulum membrane] => myristate [cytoplasm]

2579. myristate (n-C14:0) transport (reversible)
   myristate [cytoplasm] => myristate [extracellular]

2580. myristate (n-C14:0) transport
   myristate [extracellular] => myristate [cytoplasm]

2581. fatty acid transport
   palmitate [cytoplasm] => palmitate [peroxisome]
   Genes: A0A0A8L1L2_9SACH and A0A0A8LAC6_9SACH

2582. fatty acid transport (reversible)
   palmitate [peroxisome] => palmitate [cytoplasm]
   Genes: A0A0A8L1L2_9SACH and A0A0A8LAC6_9SACH

2583. palmitate transport, cytoplasm-ER membrane
   palmitate [cytoplasm] => palmitate [endoplasmic reticulum membrane]

2584. palmitate transport, cytoplasm-ER membrane (reversible)
   palmitate [endoplasmic reticulum membrane] => palmitate [cytoplasm]

2585. hexadecanoate (n-C16:0) transport, cytoplasm-lipid particle
   palmitate [cytoplasm] => palmitate [lipid particle]

2586. hexadecanoate (n-C16:0) transport, cytoplasm-lipid particle (reversible)
   palmitate [lipid particle] => palmitate [cytoplasm]

2587. hexadecanoate (n-C16:0) transport (reversible)
   palmitate [cytoplasm] => palmitate [extracellular]

2588. hexadecanoate (n-C16:0) transport
   palmitate [extracellular] => palmitate [cytoplasm]

2589. palmitate transport, cell envelope-cytoplasm (reversible)
   palmitate [cytoplasm] => palmitate [cell envelope]

2590. palmitate transport, cell envelope-cytoplasm
   palmitate [cell envelope] => palmitate [cytoplasm]

2591. palmitate transport, mitochondrial membrane-cytoplasm (reversible)
   palmitate [cytoplasm] => palmitate [mitochondrial membrane]

2592. palmitate transport, mitochondrial membrane-cytoplasm
   palmitate [mitochondrial membrane] => palmitate [cytoplasm]

2593. fatty acid transport
   octanoate [cytoplasm] => octanoate [peroxisome]

2594. fatty acid transport (reversible)
   octanoate [peroxisome] => octanoate [cytoplasm]

2595. octanoate (n-C8:0) transport (reversible)
   octanoate [cytoplasm] => octanoate [extracellular]

2596. octanoate (n-C8:0) transport
   octanoate [extracellular] => octanoate [cytoplasm]

2597. glucose transport, vacuolar
   D-glucose [cytoplasm] => D-glucose [vacuole]
   Genes: A0A0A8L984_9SACH

2598. glucose transport, vacuolar (reversible)
   D-glucose [vacuole] => D-glucose [cytoplasm]
   Genes: A0A0A8L984_9SACH

2599. ATP:D-glucose 6-phosphotransferase, EC 2.7.1.1
   ATP + D-glucose => ADP + D-glucose 6-phosphate  (cytoplasm)
   Genes: A0A0A8L3A2_9SACH
   Note: NOTES: added after new annotation (PR #142)

2600. D-glucose 6-phosphate transport (reversible)
   D-glucose 6-phosphate [cytoplasm] => D-glucose 6-phosphate [extracellular]
   Note: NOTES: added after the Biolog update (PR #149); bigg:EX_g6p_e;D-glucose 6-phosphate_P Source

2601. D-glucose 6-phosphate transport
   D-glucose 6-phosphate [extracellular] => D-glucose 6-phosphate [cytoplasm]
   Note: NOTES: added after the Biolog update (PR #149); bigg:EX_g6p_e;D-glucose 6-phosphate_P Source

2602. sucrose glucohydrolase (reversible), EC 3.2.1.10
   D-fructose + D-glucose => H2O + sucrose  (cytoplasm)
   Genes: A0A0A8LC00_9SACH or A0A0A8LC00_9SACH or A0A0A8L3E5_9SACH
   Note: NOTES: added after new annotation (PR #142)

2603. sucrose glucohydrolase, EC 3.2.1.10
   H2O + sucrose => D-fructose + D-glucose  (cytoplasm)
   Genes: A0A0A8LC00_9SACH or A0A0A8LC00_9SACH or A0A0A8L3E5_9SACH
   Note: NOTES: added after new annotation (PR #142)

2604. Probable metabolite transport protein YBR241C
   D-fructose [cytoplasm] => D-fructose [vacuole]
   Genes: A0A0A8L984_9SACH
   Note: NOTES: added after new annotation (PR #142)

2605. Probable metabolite transport protein YBR241C (reversible)
   D-fructose [vacuole] => D-fructose [cytoplasm]
   Genes: A0A0A8L984_9SACH
   Note: NOTES: added after new annotation (PR #142)

2606. Isomaltose 6-alpha-D-glucanohydrolase (reversible), EC 3.2.1.10
   D-glucose + alpha-D-Glucose => H2O + Isomaltose  (cytoplasm)
   Genes: A0A0A8LC00_9SACH or A0A0A8LC00_9SACH or A0A0A8L3E5_9SACH
   Note: NOTES: added after new annotation (PR #142)

2607. Isomaltose 6-alpha-D-glucanohydrolase, EC 3.2.1.10
   H2O + Isomaltose => D-glucose + alpha-D-Glucose  (cytoplasm)
   Genes: A0A0A8LC00_9SACH or A0A0A8LC00_9SACH or A0A0A8L3E5_9SACH
   Note: NOTES: added after new annotation (PR #142)

2608. Dextrin 6-alpha-D-glucanohydrolase (reversible), EC 3.2.1.10
   2 D-glucose => 2 H2O + Dextrin  (cytoplasm)
   Genes: A0A0A8LC00_9SACH or A0A0A8LC00_9SACH or A0A0A8L3E5_9SACH
   Note: NOTES: added after new annotation (PR #142)

2609. Dextrin 6-alpha-D-glucanohydrolase, EC 3.2.1.10
   2 H2O + Dextrin => 2 D-glucose  (cytoplasm)
   Genes: A0A0A8LC00_9SACH or A0A0A8LC00_9SACH or A0A0A8L3E5_9SACH
   Note: NOTES: added after new annotation (PR #142)

2610. beta-glucosidase (methyl-alpha-D-glucoside) (reversible), EC 3.2.1.21
   D-glucose + methanol => H2O + methyl alpha-D-glucopyranoside  (cytoplasm)
   Note: NOTES: added after the Biolog update (PR #149); seed:rxn09978;methyl alpha-D-glucopyranoside_C Source

2611. beta-glucosidase (methyl-alpha-D-glucoside), EC 3.2.1.21
   H2O + methyl alpha-D-glucopyranoside => D-glucose + methanol  (cytoplasm)
   Note: NOTES: added after the Biolog update (PR #149); seed:rxn09978;methyl alpha-D-glucopyranoside_C Source

2612. Methanol diffusion
   methanol [cytoplasm] => methanol [extracellular]
   Note: NOTES: added after the Biolog update (PR #149); rhea:34871;methyl alpha-D-glucopyranoside_C Source

2613. Methanol diffusion (reversible)
   methanol [extracellular] => methanol [cytoplasm]
   Note: NOTES: added after the Biolog update (PR #149); rhea:34871;methyl alpha-D-glucopyranoside_C Source

2614. alpha-Methyl-D-glucoside transport via proton symport (reversible)
   H+ [cytoplasm] + methyl alpha-D-glucopyranoside [cytoplasm] => H+ [extracellular] + methyl alpha-D-glucopyranoside [extracellular]
   Note: NOTES: added after the Biolog update (PR #149); seed:rxn12524;methyl alpha-D-glucopyranoside_C Source

2615. alpha-Methyl-D-glucoside transport via proton symport
   H+ [extracellular] + methyl alpha-D-glucopyranoside [extracellular] => H+ [cytoplasm] + methyl alpha-D-glucopyranoside [cytoplasm]
   Note: NOTES: added after the Biolog update (PR #149); seed:rxn12524;methyl alpha-D-glucopyranoside_C Source

2616. Oligo-1,6-glucosidase IMA2 (EC 3.2.1.10) (Alpha-glucosidase) (Isomaltase 2) (reversible)
   2 alpha-D-Glucose => H2O + Starch  (cytoplasm)
   Genes: A0A0A8LC00_9SACH or A0A0A8LC00_9SACH or A0A0A8L3E5_9SACH
   Note: NOTES: added after new annotation (PR #142)

2617. Oligo-1,6-glucosidase IMA2 (EC 3.2.1.10) (Alpha-glucosidase) (Isomaltase 2)
   H2O + Starch => 2 alpha-D-Glucose  (cytoplasm)
   Genes: A0A0A8LC00_9SACH or A0A0A8LC00_9SACH or A0A0A8L3E5_9SACH
   Note: NOTES: added after new annotation (PR #142)

2618. stachyose synthase, EC 2.4.1.-
   sucrose + stachyose => 2 raffinose  (cytoplasm)
   Note: NOTES: metabolites observed in metabolomics data (PR #156)

2619. glycerol-3-phosphate shuttle
   glycerol 3-phosphate [cytoplasm] => glycerol 3-phosphate [mitochondrion]

2620. glycerol 3-phosphate transport, mitochondrion-mitochondrial membrane
   glycerol 3-phosphate [mitochondrion] => glycerol 3-phosphate [mitochondrial membrane]

2621. glycerol 3-phosphate transport, mitochondrion-mitochondrial membrane (reversible)
   glycerol 3-phosphate [mitochondrial membrane] => glycerol 3-phosphate [mitochondrion]

2622. glycerol-3-phosphate shuttle (reversible)
   glycerol 3-phosphate [mitochondrion] => glycerol 3-phosphate [cytoplasm]

2623. glycerol 3-phosphate transport, cytoplasm-ER membrane
   glycerol 3-phosphate [cytoplasm] => glycerol 3-phosphate [endoplasmic reticulum membrane]

2624. glycerol 3-phosphate transport, cytoplasm-ER membrane (reversible)
   glycerol 3-phosphate [endoplasmic reticulum membrane] => glycerol 3-phosphate [cytoplasm]

2625. glycerol 3-phosphate transport, cytoplasm-lipid particle
   glycerol 3-phosphate [cytoplasm] => glycerol 3-phosphate [lipid particle]

2626. glycerol 3-phosphate transport, cytoplasm-lipid particle (reversible)
   glycerol 3-phosphate [lipid particle] => glycerol 3-phosphate [cytoplasm]

2627. hydroxymethylglutaryl-CoA transport
   3-hydroxy-3-methylglutaryl-CoA [cytoplasm] => 3-hydroxy-3-methylglutaryl-CoA [mitochondrion]

2628. hydroxymethylglutaryl-CoA transport (reversible)
   3-hydroxy-3-methylglutaryl-CoA [mitochondrion] => 3-hydroxy-3-methylglutaryl-CoA [cytoplasm]

2629. hypoxanthine transport
   hypoxanthine [extracellular] => hypoxanthine [cytoplasm]

2630. hypoxanthine transport (reversible)
   hypoxanthine [cytoplasm] => hypoxanthine [extracellular]

2631. indole-3-acetaldehyde transport
   indol-3-ylacetaldehyde [cytoplasm] => indol-3-ylacetaldehyde [mitochondrion]